A KEGG organism pathway
Organism: Synechococcus sp. LA31 (Prokaryotes > Bacteria > Cyanobacteriota > Synechococcus)
Derived from the reference map by orthology, which does not show that the pathway is active here.
Only part of this genome's gene assignments is listed here.

Interactions and regulation (reference wiring, genes placed by orthology):
  Orthophosphate is linked to the complex of KJJ24_04485 [pstB]/KJJ24_05890 [pstB] + pstA + pstC (relation type not given).
  Orthophosphoric monoester is linked to KJJ24_05540 [phnC] (relation type not given).
  Lipopolysaccharide is linked to KJJ24_11275 [wzt] (relation type not given).
  Fe3+ is linked to the complex of KJJ24_02080 [afuC] + KJJ24_01065 [afuB] + KJJ24_01070 [afuA] (relation type not given).
  L-Arginine/L-Lysine/L-Histidine is linked to KJJ24_00765 [bgtA] (relation type not given).
  Lipopolysaccharide is linked to lptB (relation type not given).
  Betaine/Choline/L-Proline is linked to the complex of KJJ24_05105 [proV] + KJJ24_05115 [proX] (relation type not given).
  L-Valine/L-Leucine/L-Isoleucine is linked to the complex of KJJ24_00675 [livG] + KJJ24_00685 [livH] + KJJ24_12675 [livK] (relation type not given).
  Urea is linked to the complex of urtE + urtD + urtC + urtB + urtA (relation type not given).
  alpha,alpha-Trehalose/Maltose is linked to the complex of KJJ24_04545 [thuF] + KJJ24_04540 [thuE] (relation type not given).
  Chitobiose is linked to KJJ24_07345 [chiG] (relation type not given).
  Phospholipid is linked to KJJ24_10630 [mlaF] (relation type not given).
  Manganese is linked to KJJ24_03345 [mntA] (relation type not given).
  AI-2/D-Ribose/D-Xylose is linked to KJJ24_11175 [rbsB] (relation type not given).
  sn-Glycerol 3-phosphate is linked to KJJ24_04555 [ugpC] (relation type not given).

Genes:
  KJJ24_00675: ABC transporter ATP-binding protein [K01995]
  KJJ24_00685: branched-chain amino acid ABC transporter permease [K01997]
  KJJ24_12675: branched-chain amino acid ABC transporter substrate-binding protein [K01999]
  KJJ24_05105: betaine/proline/choline family ABC transporter ATP-binding protein [K02000; EC 7.6.2.9]
  KJJ24_05115: glycine betaine ABC transporter substrate-binding protein [K02002]
  KJJ24_02080: ABC transporter ATP-binding protein [K02010; EC 7.2.2.7]
  KJJ24_01065: iron ABC transporter permease [K02011]
  KJJ24_01070: extracellular solute-binding protein [K02012]
  KJJ24_04485: phosphate ABC transporter ATP-binding protein [K02036; EC 7.3.2.1]
  KJJ24_05890: phosphate ABC transporter ATP-binding protein [K02036; EC 7.3.2.1]
  pstC (KJJ24_04475): phosphate transport system permease protein [K02037]
  pstC (KJJ24_05900): phosphate transport system permease protein [K02037]
  pstA (KJJ24_04480): phosphate transport system permease protein [K02038]
  pstA (KJJ24_05895): phosphate transport system permease protein [K02038]
  KJJ24_05540: ATP-binding cassette domain-containing protein [K02041; EC 7.3.2.2]
  KJJ24_10630: ATP-binding cassette domain-containing protein [K02065]
  KJJ24_04555: ABC transporter ATP-binding protein [K05816; EC 7.6.2.10]
  lptB (KJJ24_03885): (GenBank) LPS export ABC transporter ATP-binding protein [K06861; EC 7.5.2.5]
  KJJ24_11275: ABC transporter ATP-binding protein [K09691; EC 7.5.2.14]
  KJJ24_04540: ABC transporter substrate-binding protein [K10236]
  KJJ24_04545: sugar ABC transporter permease [K10237]
  KJJ24_11175: substrate-binding domain-containing protein [K10439]
  KJJ24_00525: peptidase domain-containing ABC transporter [K11004]
  KJJ24_06540: peptidase domain-containing ABC transporter [K11004]
  KJJ24_11355: ATP-binding cassette domain-containing protein [K11004]
  KJJ24_03345: metal ABC transporter ATP-binding protein [K11603; EC 7.2.2.5]
  urtA (KJJ24_12335): urea transport system substrate-binding protein [K11959]
  urtB (KJJ24_12340): urea transport system permease protein [K11960]
  urtC (KJJ24_12345): urea transport system permease protein [K11961]
  urtD (KJJ24_12350): urea transport system ATP-binding protein [K11962]
  urtE (KJJ24_12355): urea transport system ATP-binding protein [K11963]
  KJJ24_00765: amino acid ABC transporter ATP-binding protein [K17063; EC 7.4.2.1]
  KJJ24_07345: carbohydrate ABC transporter permease [K17246]

The pathway described above: ABC transporters - Synechococcus sp. LA31
KEGG pathway synl02010
Class: Environmental Information Processing > Membrane transport
